One subsystem of Staphylococcus aureus subsp. aureus N315 SEED model (ModelSEED/ProjectNotebooks), a genome-scale metabolic model of Staphylococcus aureus subsp. aureus N315: 5 reactions and 5 genes.

reaction | equation | compartment | EC | gene rule | PMID
Acetyl-CoA:orthophosphate acetyltransferase | Phosphate + Acetyl-CoA + H+ <-> CoA + Acetylphosphate | cytosol | 2.3.1.8 | peg.560 | -
ATP:(d)GMP phosphotransferase | ATP + dGMP <-> ADP + dGDP | cytosol | 2.7.4.8 | peg.1087 | -
ATP:(d)GMP phosphotransferase | ATP + GMP <-> ADP + GDP | cytosol | 2.7.4.8 | peg.1087 | -
D-Glyceraldehyde-3-phosphate ketol-isomerase | Glyceraldehyde3-phosphate <-> Glycerone-phosphate | cytosol | 5.3.1.1 | peg.745 | -
ATP:carbamate phosphotransferase | ATP + CO2 + NH3 <-> ADP + H+ + Carbamoylphosphate | cytosol | 2.7.2.2 | (peg.1048) or (peg.2512) | -

Genes: peg.560, peg.1087, peg.745, peg.1048, peg.2512

Subsystem: MLST